Peptidoglycan biosynthesis in Zobellia galactanivorans
Subsystem of Zobellia_galactanivorans_SEED_model (sandialabs/RetSynth), a genome-scale metabolic model of Zobellia galactanivorans. It holds 5 reactions and 3 genes.
The model file names no subsystems; reactions are grouped by the subsystem or pathway that their identifiers have in BiGG, VMH, KEGG or MetaCyc, so a group may be only a fragment of its pathway.

1. Undecaprenyl-diphosphate phosphohydrolase, EC 3.6.1.27
   Bactoprenyl diphosphate + H2O → H+ + Phosphate + Undecaprenylphosphate  (cytosol_0)
   Genes: kb|g.27051.CDS.1858

2. UDPMurAc(oyl-L-Ala-D-gamma-Glu-L-Lys-D-Ala-D-Ala):undecaprenyl-, EC 2.7.8.13
   UDP-N-acetylmuramoyl-L-alanyl-D-glutamyl-6-carboxy-L-lysyl-D-alanyl- D-alanine + Undecaprenylphosphate ⇌ Undecaprenyl-diphospho-N-acetylmuramoyl-L-alanyl-D-glutamyl-meso-2-6-diaminopimeloyl-D-alanyl-D-alanine + UMP  (cytosol_0)
   Genes: kb|g.27051.CDS.245

3. UDPMurAc(oyl-L-Ala-D-gamma-Glu-L-Lys-D-Ala-D-Ala):undecaprenyl-, EC 2.7.8.13
   UDPMurAc(oyl-L-Ala-D-gamma-Glu-L-Lys-D-Ala-D-Ala) + Undecaprenylphosphate ⇌ UMP + MurAc(oyl-L-Ala-D-gamma-Glu-L-Lys-D-Ala-D-Ala)-diphospho- undecaprenol  (cytosol_0)
   Genes: kb|g.27051.CDS.245

4. UDP-N-acetylglucosamine-N-acetylmuramyl-(pentapeptide)pyrophosphoryl-undecaprenol N-acetylglucosamine transferase, EC 2.4.1.227
   MurAc(oyl-L-Ala-D-gamma-Glu-L-Lys-D-Ala-D-Ala)-diphospho- undecaprenol + UDP-N-acetylglucosamine ⇌ UDP + Undecaprenyl-diphospho-N-acetylmuramoyl-(N-acetylglucosamine)-L-alanyl-gamma-D-glutamyl-L-lysyl-D-alanyl-D-alanine  (cytosol_0)
   Genes: kb|g.27051.CDS.21

5. UDP-N-acetylglucosamine-N-acetylmuramyl-(pentapeptide)pyrophosphoryl-undecaprenol N-acetylglucosamine transferase, EC 2.4.1.227
   Undecaprenyl-diphospho-N-acetylmuramoyl-L-alanyl-D-glutamyl-meso-2-6-diaminopimeloyl-D-alanyl-D-alanine + UDP-N-acetylglucosamine ⇌ UDP + Undecaprenyl-diphospho-N-acetylmuramoyl--N-acetylglucosamine-L-ala-D-glu-meso-2-6-diaminopimeloyl-D-ala-D-ala  (cytosol_0)
   Genes: kb|g.27051.CDS.21